One subsystem of AGORA 1.03 Listeria monocytogenes 4b F2365, a genome-scale metabolic model of Listeria monocytogenes 4b F2365: 11 reactions and 19 genes.

1. UDP-N-Acetylglucosamine Diphosphorylase, EC 2.7.7.23
   N-Acetyl-D-glucosamine 1-phosphate + H+ + UTP → Diphosphate + UDP-N-acetyl-alpha-D-glucosamine(2-)  (cytosol)
   Genes: 265669.14.peg.210

2. UDP-N-acetylglucosamine 2-epimerase, EC 5.1.3.14
   UDP-N-acetyl-alpha-D-glucosamine(2-) ⇌ UDP-N-acetyl-D-mannosamine  (cytosol)
   Genes: 265669.14.peg.2500

3. beta-1,4-N-acetylmannosaminyltransferase
   UDP-N-acetyl-D-mannosamine + Undecaprenyl diphospho N-acetyl-glucosamine ⇌ N-Acetyl-beta-D-mannosaminyl-1,4-N-acetyl-D- glucosaminyldiphosphoundecaprenol + H+ + UDP  (cytosol)
   Genes: 265669.14.peg.2483

4. UDP-N-acetyl-D-glucosamine 2-epimerase (Hydrolysis), EC 3.2.1.183, 5.1.3.14, 5.1.3.7
   H2O + UDP-N-acetyl-alpha-D-glucosamine(2-) ⇌ N-acetyl-D-mannosamine + H+ + UDP  (cytosol)
   Genes: 265669.14.peg.2500

5. N-Acetyl-D-Mannosamine Kinase, EC 2.7.1.60
   N-acetyl-D-mannosamine + ATP → N-acetyl-D-mannosamine 6-phosphate(2-) + ADP + H+  (cytosol)
   Genes: 265669.14.peg.2772 or 265669.14.peg.2743

6. N-acetylmannosamine 6-phosphate epimerase, EC 5.1.3.9
   N-acetyl-D-mannosamine 6-phosphate(2-) ⇌ N-acetyl-D-glucosamine 6-phosphate(2-)  (cytosol)
   Genes: 265669.14.peg.2777

7. N-Acetylglucosamine-6-Phosphate Deacetylase, EC 3.5.1.25
   N-acetyl-D-glucosamine 6-phosphate(2-) + H2O → acetate + D-Glucosamine 6-phosphate  (cytosol)
   Genes: 265669.14.peg.970 or 265669.14.peg.2125

8. Glucosamine-6-Phosphate Deaminase, EC 3.5.99.6
   D-Glucosamine 6-phosphate + H2O → D-Fructose 6-phosphate + Ammonium  (cytosol)
   Genes: 265669.14.peg.891 or 265669.14.peg.971 or 265669.14.peg.2319 or 265669.14.peg.2697

9. Glutamine-Fructose-6-Phosphate Transaminase, EC 2.6.1.16
   D-Fructose 6-phosphate + L-glutamine → D-Glucosamine 6-phosphate + L-glutamate(1-)  (cytosol)
   Genes: 265669.14.peg.2006 or 265669.14.peg.2007 or 265669.14.peg.45 or 265669.14.peg.758

10. UDP-N-Acetylglucosamine 4-Epimerase, EC 5.1.3.2, 5.1.3.7
   UDP-N-acetyl-alpha-D-glucosamine(2-) ⇌ UDP-N-acetyl-D-galactosamine(2-)  (cytosol)
   Genes: 265669.14.peg.2439

11. UDP-N-acetylglucosamine 1-carboxyvinyltransferase (EC 2.5.1.7)
   Phosphoenolpyruvate + UDP-N-acetyl-alpha-D-glucosamine(2-) ⇌ phosphate + UDP-N-acetyl-3-O-(1-carboxyvinyl)-D-glucosamine  (cytosol)
   Genes: 265669.14.peg.2488 or 265669.14.peg.2514

Genes: 265669.14.peg.970, 265669.14.peg.2125, 265669.14.peg.2777, 265669.14.peg.2772, 265669.14.peg.2743, 265669.14.peg.891, 265669.14.peg.971, 265669.14.peg.2319, 265669.14.peg.2697, 265669.14.peg.2006, 265669.14.peg.2007, 265669.14.peg.45, 265669.14.peg.758, 265669.14.peg.2483, 265669.14.peg.2500, 265669.14.peg.2439, 265669.14.peg.2488, 265669.14.peg.2514, 265669.14.peg.210

Subsystem: Aminosugar metabolism